A KEGG organism pathway
Organism: Streptomyces sp. PBH53 (Prokaryotes > Bacteria > Actinomycetota > Streptomyces)
Genes are placed on KEGG's reference pathway by orthology. The organism may not use every step.

Reactions:
- Squalene <=> Diploptene (R07322, EC 5.4.99.17). Catalysed by squalene-hopene/tetraprenyl-beta-curcumene cyclase: QR97_14680, QR97_33695.
- Squalene => Diplopterol. Squalene + H2O <=> Diplopterol (R07323, EC 4.2.1.129). Catalysed by squalene-hopene/tetraprenyl-beta-curcumene cyclase: QR97_14680, QR97_33695.
- trans,trans-Farnesyl diphosphate => Pentalenene. trans,trans-Farnesyl diphosphate <=> Pentalenene + Diphosphate (R02305, EC 4.2.3.7). Catalysed by pentalenene synthase: QR97_33775.
- trans,trans-Farnesyl diphosphate => (1E,4S,5E,7R)-Germacra-1(10),5-dien-11-ol. trans,trans-Farnesyl diphosphate + H2O <=> (1E,4S,5E,7R)-Germacra-1(10),5-dien-11-ol + Diphosphate (R07647, EC 4.2.3.22). Catalysed by germacradienol/geosmin synthase: QR97_22730.
- (1E,4S,5E,7R)-Germacra-1(10),5-dien-11-ol => Geosmin. (1E,4S,5E,7R)-Germacra-1(10),5-dien-11-ol + H2O <=> Geosmin + Acetone (R09487, EC 4.1.99.16). Catalysed by germacradienol/geosmin synthase: QR97_22730.
- trans,trans-Farnesyl diphosphate => (-)-Germacrene D. trans,trans-Farnesyl diphosphate <=> (-)-Germacrene D + Diphosphate (R07648, EC 4.2.3.75). Catalysed by germacradienol/geosmin synthase: QR97_22730.
- trans,trans-Farnesyl diphosphate => (+)-epi-Isozizaene. trans,trans-Farnesyl diphosphate <=> (+)-epi-Isozizaene + Diphosphate (R07830, EC 4.2.3.37). Catalysed by epi-isozizaene synthase: QR97_14165.
- (+)-epi-Isozizaene => (5S)-Albaflavenol. (+)-epi-Isozizaene + 2 Reduced [2Fe-2S] ferredoxin + 2 H+ + Oxygen <=> (5S)-Albaflavenol + 2 Oxidized [2Fe-2S] ferredoxin + H2O (R08851, EC 1.14.15.39). Catalysed by epi-isozizaene 5-monooxygenase / beta-farnesene synthase: QR97_14160.
- (5S)-Albaflavenol => Albaflavenone. (5S)-Albaflavenol + 2 Reduced [2Fe-2S] ferredoxin + 2 H+ + Oxygen <=> Albaflavenone + 2 Oxidized [2Fe-2S] ferredoxin + 2 H2O (R08852, EC 1.14.15.39). Catalysed by epi-isozizaene 5-monooxygenase / beta-farnesene synthase: QR97_14160.
- (5S)-Albaflavenol => Albaflavenone. (5R)-Albaflavenol + 2 Reduced [2Fe-2S] ferredoxin + 2 H+ + Oxygen <=> Albaflavenone + 2 Oxidized [2Fe-2S] ferredoxin + 2 H2O (R08854, EC 1.14.15.39). Catalysed by epi-isozizaene 5-monooxygenase / beta-farnesene synthase: QR97_14160.
- (+)-epi-Isozizaene => (5S)-Albaflavenol. (+)-epi-Isozizaene + 2 Reduced [2Fe-2S] ferredoxin + 2 H+ + Oxygen <=> (5R)-Albaflavenol + 2 Oxidized [2Fe-2S] ferredoxin + H2O (R08853, EC 1.14.15.39). Catalysed by epi-isozizaene 5-monooxygenase / beta-farnesene synthase: QR97_14160.
- trans,trans-Farnesyl diphosphate => beta-Farnesene. trans,trans-Farnesyl diphosphate <=> beta-Farnesene + Diphosphate (R08695, EC 4.2.3.47). Catalysed by epi-isozizaene 5-monooxygenase / beta-farnesene synthase: QR97_14160.

Compounds on the reference map, across all species:
trans,trans-Farnesyl diphosphate; Squalene; (S)-2,3-Epoxysqualene; (2E,6E)-Farnesol; Pentalenene; Trichodiene; Aristolochene; (2Z,6E)-Farnesol; Presqualene diphosphate; 2-trans,6-trans-Farnesal; PR-toxin; Nivalenol; Tetrahymanol; Diplopterol; Diploptene; delta-Cadinene; Gossypol; alpha-Amyrin; beta-Amyrin; Lupeol; Taraxerol; Costunolide; Capsidiol; beta-Caryophyllene; alpha-Farnesene; beta-Farnesene; Germacrene B; Humulene; Longifolene; Nerolidol; beta-Selinene; Solavetivone; Vetispiradiene; Amorpha-4,11-diene; (+)-Germacrene A; (-)-Germacrene D; (1E,4S,5E,7R)-Germacra-1(10),5-dien-11-ol; (+)-epi-Isozizaene; Geosmin; (S)-beta-Bisabolene; gamma-Bisabolene; gamma-Humulene; (+)-Valencene; (5S)-Albaflavenol; Albaflavenone; (5R)-Albaflavenol; 8-epi-Cedrol; Germacra-1(10),4,11(13)-trien-12-ol; Germacrene A acid; 5-Epiaristolochene; Solavetivol; 24-Hydroxy-beta-amyrin; (+)-alpha-Santalene; (+)-alpha-Barbatene; (+)-delta-Selinene; (3R,6E)-Nerolidol; Germacrene C; (E)-gamma-Bisabolene; (E)-alpha-Bisabolene; (S)-beta-Macrocarpene; cis-Muurola-3,5-diene; Patchoulol; Isomultiflorenol; Cucurbitadienol; Protostadienol; Arabidiol; Dammarenediol-II; Thalianol; Germanicol; Dammara-20,24-diene; Camelliol C; Lupan-3beta,20-diol; (+)-beta-Chamigrene; Parkeol; Pentalen-13-al; (+)-beta-Caryophyllene; (+)-Caryolan-1-ol; 7-epi-alpha-Selinene; 5-epi-alpha-Selinene; Avermitilol; Achilleol B; alpha-seco-Amyrin; Marneral; beta-seco-Amyrin; Tirucalla-7,24-dien-3beta-ol; Baruol; (E)-2-epi-beta-Caryophyllene; (+)-epi-alpha-Bisabolol; (+)-Thujopsene

This pathway is Sesquiterpenoid and triterpenoid biosynthesis - Streptomyces sp. PBH53.
KEGG pathway stpb00909
Class: Metabolism > Metabolism of terpenoids and polyketides

Sesquiterpenoids (C15 terpenoids) are a group of terpenoids consisting of three isoprene units. They are derive from farnesyl diphosphate (FPP) and can be cyclized to produce various skeletal structures. Sesquiterpenoid biosynthesis begins with the loss of diphosphate from FPP under the action of sesquiterpene synthesis enzymes, generating an allylic cation that is highly susceptible to intramolecular attacks. Cyclization of the farnesyl cation may take place onto either of the remaining double bonds with the result that 6-, 10-, or 11-membered rings may be formed. Many sesquiterpenoids have been isolated from plants, fungi, marine organisms, and Streptomyces species. This map shows a few examples of acyclic and cyclic sesquiterpenoids.

Related pathways:
- Terpenoid backbone biosynthesis
